Cardiolipin Biosynthesis CL(i-12:0/i-16:0/i-15:0/i-12:0) (SMP0052522, PW053430)

Organism: Homo sapiens
Category: Disease

Description
Cardiolipin (CL) is an important component of the inner mitochondrial membrane where it constitutes about 20% of the total lipid composition. It is essential for the optimal function of numerous enzymes that are involved in mitochondrial energy metabolism. (Wikipedia) Cardiolipin biosynthesis occurs mainly in the mitochondria, but there also exists an alternative synthesis route for CDP-diacylglycerol that takes place in the endoplasmic reticulum. This second route may supplement this pathway. All membrane-localized enzymes are coloured dark green in the image. First, dihydroxyacetone phosphate (or glycerone phosphate) from glycolysis is used by the cytosolic enzyme glycerol-3-phosphate dehydrogenase [NAD(+)] to synthesize sn-glycerol 3-phosphate. Second, the mitochondrial outer membrane enzyme glycerol-3-phosphate acyltransferase esterifies an acyl-group to the sn-1 position of sn-glycerol 3-phosphate to form 1-acyl-sn-glycerol 3-phosphate (lysophosphatidic acid or LPA). Third, the enzyme 1-acyl-sn-glycerol-3-phosphate acyltransferase converts LPA into phosphatidic acid (PA or 1,2-diacyl-sn-glycerol 3-phosphate) by esterifying an acyl-group to the sn-2 position of the glycerol backbone. PA is then transferred to the inner mitochondrial membrane to continue cardiolipin synthesis. Fourth, magnesium-dependent phosphatidate cytidylyltransferase catalyzes the conversion of PA into CDP-diacylglycerol. Fifth, CDP-diacylglycerol--glycerol-3-phosphate 3-phosphatidyltransferase synthesizes phosphatidylglycerophosphate (PGP). Sixth, phosphatidylglycerophosphatase and protein-tyrosine phosphatase dephosphorylates PGP to form phosphatidylglycerol (PG). Last, cardiolipin synthase catalyzes the synthesis of cardiolipin by transferring a phosphatidyl group from a second CDP-diacylglycerol to PG. It requires a divalent metal cation cofactor. Newly synthesized cardiolipins undergo remodeling, a process carried out by the enzyme tafazzin. A mutated tafazzin gene disrupts this post-synthetic remodeling and causes Barth syndrome (BTHS), an X-linked human disease (PMID: 16973164). BTHS patients seem to lack acyl specificity and consequently, many potential cardiolipin species can exist (PMID: 16226238).

Reactions and transport
1. NADH + Dihydroxyacetone phosphate + Hydrogen Ion => NAD + Glycerol 3-phosphate; catalyst: Glycerol-3-phosphate dehydrogenase [NAD(+)], cytoplasmic (GPD1)
2. Isododecanoyl-CoA + Glycerol 3-phosphate => Coenzyme A + LPA(i-12:0/0:0); catalyst: Glycerol-3-phosphate acyltransferase 1, mitochondrial (GPAM)
3. LPA(i-12:0/0:0) + Isohexadecanoyl-CoA => Coenzyme A + PA(i-12:0/i-16:0); catalyst: 1-acyl-sn-glycerol-3-phosphate acyltransferase epsilon (AGPAT5)
4. Cytidine triphosphate + PA(i-12:0/i-16:0) => CDP-DG(i-12:0/i-16:0) + Pyrophosphate; catalyst: Phosphatidate cytidylyltransferase 2 (CDS2); EC 2.7.7.41
5. CDP-DG(i-12:0/i-16:0) + Glycerol 3-phosphate => Cytidine monophosphate + PGP(i-12:0/i-16:0); catalyst: CDP-diacylglycerol--glycerol-3-phosphate 3-phosphatidyltransferase, mitochondrial (PGS1); EC 2.7.8.5
6. Water + PGP(i-12:0/i-16:0) => PG(i-12:0/i-16:0) + Phosphate; catalyst: Phosphatidylglycerophosphatase and protein-tyrosine phosphatase 1 (PTPMT1)
7. CDP-DG(i-15:0/i-12:0) + PG(i-12:0/i-16:0) => Cytidine monophosphate + CL(i-12:0/i-16:0/i-15:0/i-12:0); catalyst: Cardiolipin synthase (CRLS1)

Linked pathways
Glycolysis via Dihydroxyacetone phosphate

Proteins
Phosphatidate cytidylyltransferase 2 (CDS2, O95674); Cardiolipin synthase (CRLS1, Q9UJA2); CDP-diacylglycerol--glycerol-3-phosphate 3-phosphatidyltransferase, mitochondrial (PGS1, Q32NB8); Glycerol-3-phosphate acyltransferase 1, mitochondrial (GPAM, Q9HCL2); Glycerol-3-phosphate dehydrogenase [NAD(+)], cytoplasmic (GPD1, P21695); Phosphatidylglycerophosphatase and protein-tyrosine phosphatase 1 (PTPMT1, Q8WUK0); 1-acyl-sn-glycerol-3-phosphate acyltransferase epsilon (AGPAT5, Q9NUQ2)

Metabolites
CDP-DG(i-12:0/i-16:0); CDP-DG(i-15:0/i-12:0); CL(i-12:0/i-16:0/i-15:0/i-12:0); Coenzyme A; Cytidine monophosphate; Cytidine triphosphate; Dihydroxyacetone phosphate; Glycerol 3-phosphate; Hydrogen Ion; Isododecanoyl-CoA; Isohexadecanoyl-CoA; LPA(i-12:0/0:0); NAD; NADH; PA(i-12:0/i-16:0); PG(i-12:0/i-16:0); PGP(i-12:0/i-16:0); Phosphate; Pyrophosphate; Water

References
PMID 16678169, PMID 21173190, PMID 22409430, PMID 18238778, PMID 16460752, PMID 24549054, PMID 7772607, PMID 14702039, PMID 17974005